phaeogem Thalassiosira pseudonana: dTMP de novo biosynthesis (mitochondrial)
Organism: Thalassiosira pseudonana
3 reactions and 13 genes.

1. 5,6,7,8-Tetrahydrofolate:NADP+ oxidoreductase (DIHYDROFOLATEREDUCT-RXN)
   a 7,8-dihydrofolate + NADPH + H+ → a tetrahydrofolate + NADP+  (cytosol)
   Genes: (THAPSDRAFT_264339 and THAPSDRAFT_4774) or (THAPS_13647) or (THAPSDRAFT_261857) or (THAPSDRAFT_42457)

2. serine hydroxymethyltransferase (GLYOHMETRANS-RXN)
   L-serine + a tetrahydrofolate ⇌ glycine + a 5,10-methylenetetrahydrofolate + H2O  (cytosol)
   Genes: (THAPSDRAFT_26031) or (THAPS_269942) or (THAPSDRAFT_26031 and THAPSDRAFT_26190) or (THAPSDRAFT_36208)

3. possible thymidylate synthase (THYMIDYLATESYN-RXN)
   a 5,10-methylenetetrahydrofolate + dUMP → dTMP + a 7,8-dihydrofolate  (cytosol)
   Genes: (THAPSDRAFT_262514) or (THAPS_13647) or (THAPSDRAFT_42457) or (THAPSDRAFT_264413) or (THAPSDRAFT_31256) or (THAPSDRAFT_28217)